One subsystem of AGORA2 Staphylococcus epidermidis NIHLM020, a genome-scale metabolic model of Staphylococcus epidermidis NIHLM020, version 2.01: 24 reactions and 34 genes.

1. Methyltransferase, EC 2.1.1.-
   5 Methyltetrahydropteroyltri L glutamate + S-Adenosyl-L-homocysteine + H+ <-> S-Adenosyl-L-methionine + Tetrahydropteroyltri L glutamate  (cytosol)
   Genes: HMPREF9981_RS05270 or WP_002486187.1

2. S-adenosyl-L-methionine:S-adenosyl-L-methionine 3-amino-3-carboxypropyltransferase
   3 S-Adenosyl-L-methionine <-> 3 5-Methylthioadenosine + 4 H+ + Nicotianamine  (cytosol)
   Genes: EQW00_RS11645 [WP_001829369.1] or cysK [WP_001832242.1] or HMPREF9981_RS01080

3. Adenosylhomocysteinase, EC 3.3.1.1
   S-Adenosyl-L-homocysteine + H2O <-> Adenosine + L-homocysteine  (cytosol)
   Genes: WP_001830406.1

4. Cystathionine Beta-Synthase, EC 4.2.1.22
   L-homocysteine + L-serine -> L-cystathionine + H2O  (cytosol)
   Genes: 979213.3.1112_8.peg or 979213.3.2051_5.peg

5. Cystathionine G-Lyase, EC 4.4.1.1
   L-cystathionine + H2O -> 2-Oxobutanoate + L-cysteine + Ammonium  (cytosol)
   Genes: HMPREF9981_RS05520

6. O-succinylhomoserine lyase (elimination), reversible, EC 4.2.99.9
   H2O + O-Succinyl-L-homoserine <-> 2-Oxobutanoate + H+ + Ammonium + Succinate  (cytosol)
   Genes: HMPREF9981_RS05285 or EQW00_RS11935 [WP_002486191.1] or EQW00_RS11640 [WP_001829386.1]

7. O-succinylhomoserine lyase reversible, EC 4.2.99.9
   L-cysteine + O-Succinyl-L-homoserine <-> L-cystathionine + H+ + Succinate  (cytosol)
   Genes: EQW00_RS11640 [WP_001829386.1] or EQW00_RS11935 [WP_002486191.1] or HMPREF9981_RS05285

8. Cysteine Desulfhydrase, EC 4.4.1.1
   L-cysteine + H2O -> Hydrogen sulfide + Ammonium + Pyruvate  (cytosol)
   Genes: HMPREF9981_RS05520 or (metC [WP_002437219.1] or HMPREF9981_RS05280)

9. cysteine synthase, EC 2.5.1.47
   O-Acetyl-L-serine + Hydrogen sulfide -> Acetate + L-cysteine + H+  (cytosol)
   Genes: 979213.3.1112_8.peg or 979213.3.2051_5.peg

10. cysteine synthase (Thiosulfate), EC 2.5.1.47
   O-Acetyl-L-serine + Reduced thioredoxin + thiosulfate(2-) <-> Acetate + L-cysteine + H+ + Sulfite + Oxidized thioredoxin  (cytosol)
   Genes: HMPREF9981_RS01080 or cysK [WP_001832242.1] or EQW00_RS11645 [WP_001829369.1]

11. O-Acetyl-L-homoserine succinate-lyase (adding cysteine), EC 2.5.1.48
   O-Acetyl-L-homoserine + L-cysteine -> Acetate + L-cystathionine + H+  (cytosol)
   Genes: 979213.3.1165.peg

12. 3-Mercaptopyruvate:Cyanide Sulfurtransferase, EC 2.8.1.2
   3-mercaptopyruvate + Sulfite -> Pyruvate + thiosulfate(2-)  (cytosol)
   Genes: bioB [WP_001830464.1] or HMPREF9981_RS04645

13. 3-sulfolactate bisulfite-lyase
   3-Sulfolactate <-> H+ + Pyruvate + Sulfite  (cytosol)
   Genes: EQW00_RS07195 [WP_002456519.1]

14. L-methionine-S-oxide reductase, reversible, EC 1.8.4.13, 1.8.4.14
   L-Methionine Sulfoxide + Reduced thioredoxin <-> H2O + L-methionine + Oxidized thioredoxin  (cytosol)
   Genes: HMPREF9981_RS06425 or HMPREF9981_RS07925

15. Methionine Adenosyltransferase, EC 2.5.1.6
   ATP + H2O + L-methionine -> S-Adenosyl-L-methionine + phosphate + Diphosphate  (cytosol)
   Genes: HMPREF9981_RS01695

16. 5 methyltetrahydropteroyltriglutamate homocysteine S methyltransferase, EC 2.1.1.14
   5 Methyltetrahydropteroyltri L glutamate + L-homocysteine -> L-methionine + Tetrahydropteroyltri L glutamate  (cytosol)
   Genes: 979213.3.1168_18.peg

17. S-adenosylhomocysteine nucleosidase reversible, EC 3.2.2.9
   S-Adenosyl-L-homocysteine + H2O <-> Adenine + S-Ribosyl-L-homocysteine  (cytosol)
   Genes: HMPREF9981_RS05655 and HMPREF9981_RS05655

18. S-ribosylhomocysteine cleavage enzyme, EC 4.4.1.21
   S-Ribosyl-L-homocysteine -> 4,5-dihydroxy-2,3-pentanedione + L-homocysteine  (cytosol)
   Genes: EQW00_RS04040 [WP_001829929.1] or HMPREF9981_RS02825

19. homoserine O-trans-acetylase, EC 2.3.1.31
   Acetyl-CoA + L-homoserine <-> O-Acetyl-L-homoserine + CoA  (cytosol)
   Genes: 979213.3.1210.peg

20. 3-Mercaptolactate:NAD+ Oxidoreductase, EC 1.1.1.27
   3-Mercaptolactate + NAD+ <-> H+ + 3-mercaptopyruvate + NADH  (cytosol)
   Genes: HMPREF9981_RS03385 or EQW00_RS01975 [WP_001830650.1]

21. 3-Mercaptopyruvate Sulfurtransferase, EC 2.8.1.2
   hydrogen cyanide + 3-mercaptopyruvate -> H+ + Pyruvate + thiocyanate  (cytosol)
   Genes: HMPREF9981_RS04645 or bioB [WP_001830464.1]

22. RE3009C
   Phosphoadenosine phosphosulfate + Reduced thioredoxin -> 2 H+ + adenosine 3,5-bismonophosphate(4-) + Sulfite + Oxidized thioredoxin  (cytosol)
   Genes: HMPREF9981_RS03220 and HMPREF9981_RS03220

23. Serine acetyltransferase (EC 2.3.1.30)
   Acetyl-CoA + L-serine -> O-Acetyl-L-serine + CoA  (cytosol)
   Genes: 979213.3.365_1.peg or 979213.3.887_3.peg

24. L-Serine Ammonia-Lyase Ec:4.3.1.17
   L-serine -> Ammonium + Pyruvate  (cytosol)
   Genes: WP_001832363.1 or (HMPREF9981_RS01455 and HMPREF9981_RS01450)

Genes: HMPREF9981_RS05270, WP_002486187.1, WP_001830406.1, HMPREF9981_RS05655, EQW00_RS11645, cysK, HMPREF9981_RS01080, HMPREF9981_RS05520, metC, HMPREF9981_RS05280, 979213.3.1112_8.peg, 979213.3.2051_5.peg, bioB, HMPREF9981_RS04645, 979213.3.1210.peg, HMPREF9981_RS03385, EQW00_RS01975, HMPREF9981_RS01695, 979213.3.1165.peg, HMPREF9981_RS06425, HMPREF9981_RS07925, 979213.3.1168_18.peg, HMPREF9981_RS03220, EQW00_RS04040, HMPREF9981_RS02825, 979213.3.365_1.peg, 979213.3.887_3.peg, EQW00_RS11640, EQW00_RS11935, HMPREF9981_RS05285, EQW00_RS07195, WP_001832363.1, HMPREF9981_RS01455, HMPREF9981_RS01450

Subsystem: Methionine and cysteine metabolism